Phenylalanine, tyrosine and tryptophan biosynthesis in Anaplasma phagocytophilum str. ApWI1
Subsystem of 1359155.3 (emmamglass/PATHGENN), a genome-scale metabolic model of Anaplasma phagocytophilum str. ApWI1. It holds 3 reactions and 1 gene.
The model file names no subsystems; reactions are grouped by the subsystem or pathway that their identifiers have in BiGG, VMH, KEGG or MetaCyc, so a group may be only a fragment of its pathway.
The model names genes by KEGG entries, such as apy:YYU_04590. These are probably homologs, not this organism's own genes.

reaction | equation | compartment | EC | gene rule | PMID
3-Phosphoshikimate 1-Carboxyvinyltransferase | 3-phosphoshikimate + Phosphoenolpyruvate -> 5-O--1-Carboxyvinyl-3-phosphoshikimate + Phosphate | cytosol | 2.5.1.19 | apy:YYU_04590 | -
Chorismate pyruvatemutase | Chorismate -> Prephenate | cytosol | 5.4.99.5 | - | -
Prephenate Hydro-Lyase (Decarboxylating; Phenylpyruvate-Forming) | Prephenate + H+ -> H2O + CO2 + Phenylpyruvate | cytosol | 4.2.1.51, 4.2.1.91 | - | -